One subsystem of KBase model GCF_000013405.1, a genome-scale metabolic model of Syntrophus aciditrophicus SB: 4 reactions and 13 genes.
The model file names no subsystems; reactions are grouped by the subsystem or pathway that their identifiers have in BiGG, VMH, KEGG or MetaCyc, so a group may be only a fragment of its pathway.

1. Coenzyme B:coenzyme M:methanophenazine oxidoreductase, EC 1.8.98.1
   H+ + CoM-S-S-CoB + Dihydromethanophenazine -> CoM + HTP + Methanophenazine  (cytosol)
   Genes: SYN_RS13450 and SYN_RS00660 and SYN_RS06625 and SYN_RS02260 and SYN_RS14260 and SYN_RS06620 and SYN_RS02255 and SYN_RS13445 and SYN_RS14265
   KEGG R04540

2. ATP:D-fructose-6-phosphate 1-phosphotransferase, EC 2.7.1.11
   ATP + D-fructose-6-phosphate <-> ADP + H+ + D-fructose-1,6-bisphosphate  (cytosol)
   Genes: SYN_RS07740
   KEGG R00756

3. D-Fructose-1,6-bisphosphate 1-phosphohydrolase, EC 3.1.3.11
   H2O + D-fructose-1,6-bisphosphate -> Phosphate + D-fructose-6-phosphate  (cytosol)
   Genes: SYN_RS02925 or SYN_RS08605
   KEGG R00762

4. D-fructose-1,6-bisphosphate D-glyceraldehyde-3-phosphate-lyase (glycerone-phosphate-forming), EC 4.1.2.13
   D-fructose-1,6-bisphosphate <-> Glycerone-phosphate + Glyceraldehyde3-phosphate  (cytosol)
   Genes: SYN_RS03620
   KEGG R01068

Subsystem: Methane metabolism